Path2Models BMID000000140481: Steroid degradation
Organism: Xanthobacter autotrophicus (strain ATCC BAA-1158 / Py2)
7 reactions and 7 genes.
The model assigns no subsystems; reactions are grouped by the KEGG pathway of their KEGG reaction, so a group may be only a fragment of its pathway. Arrows are two-way because the pipeline did not curate directions.

- androstenedione ⇌ 5-androstene-3,17-dione in the intracellular. 5-androstene-3,17-dione delta5-delta4-isomerase (EC 5.3.3.1), encoded by Xaut_1492.
- H2O + 3-Hydroxy-5,9,17-trioxo-4,5:9,10-disecoandrosta-1(10),2-dien-4-oate ⇌ H(+) + 2-Hydroxy-cis-hex-2,4-dienoate + 9,17-dioxo-1,2,3,4,10,19-hexanorandrostan-5-oate in the intracellular. 4,5:9,10-diseco-3-hydroxy-5,9,17-trioxoandrosta-1(10),2-diene-4-oate hydrolase ( (2Z,4Z)-2-hydroxyhexa-2,4-dienoate-forming) (EC 3.7.1.17), encoded by MetaCyc_GHS6_945_MONOMER.
- H(+) + 3-Hydroxy-5,9,17-trioxo-4,5:9,10-disecoandrosta-1(10),2-dien-4-oate ⇌ 3,4-dihydroxy-9,10-secoandrosta-1,3,5(10)-triene-9,17-dione + dioxygen in the intracellular. 3,4-Dihydroxy-9,10-secoandrosta-1,3,5(10)-triene-9,17-dione:oxygen 4,5-oxidoreductase (decyclizing) (EC 1.13.11.25), encoded by MetaCyc_GHS6_939_MONOMER.
- H(+) + H2O + 3,4-dihydroxy-9,10-secoandrosta-1,3,5(10)-triene-9,17-dione + flavin mononucleotide ⇌ FMNH2 + dioxygen + 3-hydroxy-9,10-secoandrosta-1,3,5(10)-triene-9,17-dione in the intracellular. 3-hydroxy-9,10-secoandrosta-1,3,5(10)-triene-9,17-dione,FMNH2:oxygen oxidoreductase (EC 1.14.14.12), encoded by Xaut_0933 or MetaCyc_GHS6_943_MONOMER.
- 3-hydroxy-9,10-secoandrosta-1,3,5(10)-triene-9,17-dione ⇌ 9alpha-hydroxyandrosta-1,4-diene-3,17-dione in the intracellular. R09885, no gene assigned.
- H2O + 9alpha-hydroxyandrosta-1,4-diene-3,17-dione + NAD(+) ⇌ H(+) + NADH(2-) + androsta-1,4-diene-3,17-dione + dioxygen in the intracellular. androsta-1,4-diene-3,17-dione,NADH:oxygen oxidoreductase (9alpha-hydroxylating) (EC 1.14.13.142), encoded by MetaCyc_GHS6_905_MONOMER.
- androstenedione + an oxidized electron acceptor ⇌ AH2 + androsta-1,4-diene-3,17-dione in the intracellular. androstenedione:acceptor Delta1-oxidoreductase (EC 1.3.99.4), encoded by MetaCyc_GHS6_2722_MONOMER.